pentose phosphate pathway (non-oxidative branch) in an organism or community that the file does not name
Subsystem of filtered-Reactions.tbl (DriesClose/Validation-PaRMMoSaHN), a genome-scale metabolic model of an organism or community that the file does not name. It holds 13 reactions and 3 genes.

1. Ribulose Phosphate 3 Epimerase, EC 5.1.3.1
   L-ribulose-5-phosphate ⇌ L-Xylulose 5-phosphate  (cytosol)
   Genes: EABAIN_10800

2. D-ribose-5-phosphate aldose-ketose-isomerase, EC 5.3.1.6
   ribose-5-phosphate ⇌ D-Ribulose5-phosphate  (cytosol)
   Genes: EABAIN_12250

3. D-Ribulose-5-phosphate 3-epimerase, EC 5.1.3.1
   D-Ribulose5-phosphate ⇌ D-Xylulose5-phosphate  (cytosol)
   Genes: EABAIN_10800

4. D-Fructose 6-phosphate:D-glyceraldehyde-3-phosphate glycolaldehyde transferase, EC 2.2.1.1
   D-fructose-6-phosphate + Glyceraldehyde3-phosphate ⇌ D-Xylulose5-phosphate + D-Erythrose4-phosphate  (cytosol)
   Genes: EABAIN_08755

5. Sedoheptulose-7-phosphate:D-glyceraldehyde-3-phosphate glycolaldehyde transferase, EC 2.2.1.1
   Glyceraldehyde3-phosphate + Sedoheptulose7-phosphate ⇌ ribose-5-phosphate + D-Xylulose5-phosphate  (cytosol)
   Genes: EABAIN_08755

6. sedoheptulose-7-phosphate:D-glyceraldehyde-3-phosphate glycolaldehydetransferase, EC 2.2.1.1
   ribose-5-phosphate + Aminofructose 6-phosphate ⇌ Sedoheptulose7-phosphate + Iminoerythrose 4-phosphate  (cytosol)
   Genes: EABAIN_08755

7. D-Sedoheptulose-7-phosphate:thiamin diphosphate glycolaldehydetransferase, EC 2.2.1.1
   TPP + Sedoheptulose7-phosphate ⇌ ribose-5-phosphate + 2-(1,2-Dihydroxyethyl)-TPP  (cytosol)
   Genes: EABAIN_08755

8. D-xylulose-5-phosphate:thiamin diphosphate glycolaldehydetransferase, EC 2.2.1.1
   TPP + D-Xylulose5-phosphate ⇌ Glyceraldehyde3-phosphate + 2-(1,2-Dihydroxyethyl)-TPP  (cytosol)
   Genes: EABAIN_08755

9. Sedoheptulose-7-phosphate:D-glyceraldehyde-3-phosphate glycolaldehyde transferase, EC 2.2.1.1
   Glyceraldehyde3-phosphate + Sedoheptulose7-phosphate ⇌ D-Xylulose5-phosphate + alpha-D-Ribose 5-phosphate  (cytosol)
   Genes: EABAIN_08755

10. beta-D-Fructose 6-phosphate:D-glyceraldehyde-3-phosphate glycolaldehyde transferase, EC 2.2.1.1
   Glyceraldehyde3-phosphate + 6-O-phosphonato-beta-D-fructofuranose ⇌ D-Xylulose5-phosphate + D-Erythrose4-phosphate  (cytosol)
   Genes: EABAIN_08755

11. D-ribose-5-phosphate aldose-ketose-isomerase, EC 5.3.1.6
   alpha-D-Ribose 5-phosphate ⇌ D-Ribulose5-phosphate  (cytosol)
   Genes: EABAIN_12250

12. sedoheptulose-7-phosphate:D-glyceraldehyde-3-phosphate glycolaldehydetransferase, EC 2.2.1.1
   Aminofructose 6-phosphate + alpha-D-Ribose 5-phosphate ⇌ Sedoheptulose7-phosphate + Iminoerythrose 4-phosphate  (cytosol)
   Genes: EABAIN_08755

13. D-Sedoheptulose-7-phosphate:thiamin diphosphate glycolaldehydetransferase, EC 2.2.1.1
   TPP + Sedoheptulose7-phosphate ⇌ 2-(1,2-Dihydroxyethyl)-TPP + alpha-D-Ribose 5-phosphate  (cytosol)
   Genes: EABAIN_08755

Genes: EABAIN_12250, EABAIN_08755, EABAIN_10800